One subsystem of mbry_add_from_modelseed_222 (xinlia/BuildGEM), a genome-scale metabolic model of Methylocystis bryophila: 7 reactions.
The model file names no subsystems; reactions are grouped by the subsystem or pathway that their identifiers have in BiGG, VMH, KEGG or MetaCyc, so a group may be only a fragment of its pathway.

1. Undecaprenyl-diphosphate phosphohydrolase, EC 3.6.1.27
   Bactoprenyl diphosphate + H2O -> Undecaprenylphosphate + Phosphate + 2 H+  (cytosol)

2. UDPMurAc(oyl-L-Ala-D-gamma-Glu-L-Lys-D-Ala-D-Ala):undecaprenyl-phosphate phospho-N-acetylmuramoyl-pentapeptide-transferase, EC 2.7.8.13
   UDPMurAc(oyl-L-Ala-D-gamma-Glu-L-Lys-D-Ala-D-Ala) + Undecaprenylphosphate -> UMP + MurAc(oyl-L-Ala-D-gamma-Glu-L-Lys-D-Ala-D-Ala)-diphospho- undecaprenol  (cytosol)

3. UDP-N-acetyl-D-glucosamine:N-acetyl-alpha-D-muramyl(oyl-L-Ala-gamma-D-Glu-L-Lys-D-Ala-D-Ala)-diphosphoundecaprenol 4-beta-N-acetylglucosaminlytransferase, EC 2.4.1.227
   MurAc(oyl-L-Ala-D-gamma-Glu-L-Lys-D-Ala-D-Ala)-diphospho- undecaprenol + UDP-N-acetylglucosamine -> Undecaprenyl-diphospho-N-acetylmuramoyl-(N-acetylglucosamine)-L-alanyl-gamma-D-glutamyl-L-lysyl-D-alanyl-D-alanine + UDP  (cytosol)

4. L-alanyl-tRNA:undecaprenyl-diphospho-N-acetylmuramoyl-(N-acetylglucosamine)-L-alanyl-gamma-D-glutamyl-L-lysyl-D-alanyl-D-alanine N6-alanyltransferase, EC 2.3.2.10
   L-Alanyl-tRNA + Undecaprenyl-diphospho-N-acetylmuramoyl-(N-acetylglucosamine)-L-alanyl-gamma-D-glutamyl-L-lysyl-D-alanyl-D-alanine -> tRNA(Ala) + Undecaprenyl-diphospho-N-acetylmuramoyl-(N-acetylglucosamine)-L-alanyl-gamma-D-glutamyl-L-lysyl-(L-alanyl)-D-alanyl-D-alanine + H+  (cytosol)

5. UDP-N-acetylmuramoyl-L-alanyl-gamma-D-glutamyl-meso-2,6-diaminopimeloyl-D-alanyl-D-alanine:undecaprenyl-phosphate phospho-N-acetylmuramoyl-pentapeptide-transferase, EC 2.7.8.13
   Undecaprenylphosphate + UDP-N-acetylmuramoyl-L-alanyl-D-glutamyl-6-carboxy-L-lysyl-D-alanyl- D-alanine -> Undecaprenyl-diphospho-N-acetylmuramoyl-L-alanyl-D-glutamyl-meso-2-6-diaminopimeloyl-D-alanyl-D-alanine + UMP  (cytosol)

6. UDP-N-acetyl-D-glucosamine:undecaprenyl-diphospho-N-acetylmuramoyl-L-alanyl-gamma-D-glutamyl-meso-2,6-diaminopimeloyl-D-alanyl-D-alanine 4-beta-N-acetylglucosaminlytransferase, EC 2.4.1.227
   UDP-N-acetylglucosamine + Undecaprenyl-diphospho-N-acetylmuramoyl-L-alanyl-D-glutamyl-meso-2-6-diaminopimeloyl-D-alanyl-D-alanine -> Undecaprenyl-diphospho-N-acetylmuramoyl--N-acetylglucosamine-L-ala-D-glu-meso-2-6-diaminopimeloyl-D-ala-D-ala + UDP  (cytosol)

7. UDP-N-acetylmuramoyl-L-alanyl-D-glutamyl-L-lysine:alanyl-D-alanine ligase (ADP-forming), EC 6.3.2.10
   UDP-N-acetylmuramoyl-L-alanyl-D-glutamyl-L-lysine + ATP + Ala-Ala -> UDP-N-acetylmuramoyl-L-alanyl-D-glutamyl-L-lysyl-D-alanyl-D-alanine + ADP + Phosphate + H+  (cytosol)

Subsystem: Peptidoglycan biosynthesis